allOutput (diCenzo-GC/S_meliloti_pSymA_swapping): Reactions with no subsystem (part 4 of 4)
Organism: an organism or community that the file does not name
452 reactions and 316 genes.

- NADPH + H+ + 3-oxo-cis-palm-9-eoyl-[acyl-carrier protein] <-> NADP + (R)-3-hydroxy-cis-palm-9-eoyl-[acyl-carrier protein] in the cytosol. 3-oxoacyl-[acyl-carrier-protein] reductase (n-C16:1) (EC 1.1.1.100), encoded by Annotated_BL225C.CDS.11561.
- (R)-3-hydroxy-cis-palm-9-eoyl-[acyl-carrier protein] <-> H2O + cpdNFIM1 in the cytosol. 3-hydroxyacyl-[acyl-carrier-protein] dehydratase (n-C16:1), encoded by Annotated_BL225C.CDS.11561.
- ATP + heptosyl-heptosyl-kdo2-lipidA -> ADP + phospho-heptosyl-heptosyl-kdo2-lipidA in the cytosol. LPS heptose kinase I (LPS core synthesis), encoded by unknown gene.
- ADP-L-glycero-D-manno-heptose + phospho-heptosyl-heptosyl-kdo2-lipidA -> ADP + heptosyl-phospho-heptosyl-heptosyl-kdo2-lipidA in the cytosol. heptosyltransferase III (LPS core synthesis), encoded by unknown gene.
- ATP + heptosyl-phospho-heptosyl-heptosyl-kdo2-lipidA -> ADP + phospho-heptosyl-phospho-heptosyl-heptosyl-kdo2-lipidA in the cytosol. LPS heptose kinase II (LPS core synthesis), encoded by unknown gene.
- CMP-KDO + phospho-heptosyl-phospho-heptosyl-heptosyl-kdo2-lipidA -> CMP + kdo-phospho-heptosyl-phospho-heptosyl-heptosyl-kdo2-lipidA in the cytosol. 3-deoxy-D-manno-octulosonic acid transferase III (LPS core biosynthesis), encoded by unknown gene.
- kdo-phospho-heptosyl-phospho-heptosyl-heptosyl-kdo2-lipidA + dTDP-rhamnose -> inner core oligosaccharide lipid A + dTDP in the cytosol. rhamnosyltransferase I (LPS core biosynthesis), encoded by unknown gene.
- NAD + TTP <-> NADP + dTDP in the cytosol. NAD kinase (dTTP) (EC 2.7.1.23), encoded by Annotated_BL225C.CDS.8098.
- UDP-glucose + inner core oligosaccharide lipid A -> UDP + glucosyl-inner core oligosaccharide lipid A in the cytosol. glucosyltransferase I (LPS core synthesis), encoded by Annotated_BL225C.CDS.8377 or Annotated_BL225C.CDS.8378 or Annotated_BL225C.CDS.8379.
- UDP-glucose + glucosyl-inner core oligosaccharide lipid A -> UDP + galactosyl-glucosyl-inner core oligosaccharide lipid A in the cytosol. galactosyltransferase I (LPS core synthesis), encoded by unknown gene.
- UDP-glucose + galactosyl-glucosyl-inner core oligosaccharide lipid A -> UDP + glucosyl-galactosyl-glucosyl-inner core oligosaccharide lipid A in the cytosol. glucosyltransferase II (LPS core synthesis), encoded by Annotated_BL225C.CDS.8377 or Annotated_BL225C.CDS.8378 or Annotated_BL225C.CDS.8379.
- UDP-glucose + glucosyl-galactosyl-glucosyl-inner core oligosaccharide lipid A -> UDP + glucosyl-glucosyl-galactosyl-glucosyl-inner core oligosaccharide lipid A in the cytosol. glucosyltransferase III (LPS core synthesis), encoded by Annotated_BL225C.CDS.8377 or Annotated_BL225C.CDS.8378 or Annotated_BL225C.CDS.8379.
- ADP-L-glycero-D-manno-heptose + glucosyl-glucosyl-galactosyl-glucosyl-inner core oligosaccharide lipid A -> core oligosaccharide lipid A + ADP in the cytosol. heptosyltransferase IV (LPS core synthesis), encoded by unknown gene.
- H2O + O2 + Urate -> CO2 + H2O2 + Allantoin in the cytosol. uricase (EC 1.7.3.3), encoded by Annotated_BL225C.CDS.10195 or Annotated_BL225C.CDS.9362.
- H2O + AIR <-> 2 H+ + Phosphate + 0.5 O2 + Glycolaldehyde + Toxopyrimidine in the cytosol. 4-amino-5-hydroxymethyl-2-methylpyrimidine synthetase, encoded by Annotated_BL225C.CDS.13414.
- Putrescine + S-Adenosyl-L-methionine -> Spermidine + CO2 + 5-Methylthioadenosine in the cytosol. Spermidine synthase, encoded by unknown gene.
- O2 + FMNH2 <-> H2O + D-Erythrose4-phosphate + Dimethylbenzimidazole in the cytosol. 5,6-dimethylbenzimidazole synthase, encoded by Annotated_BL225C.CDS.8727.
- UDP-glucose + alpha-D-Galactosyl-diphosphoundecaprenol <-> UDP + cpdEPSi2 in the cytosol. Glucosyltransferase, encoded by Annotated_BL225C.CDS.12318.
- UDP-glucose + cpdEPSi2 <-> UDP + cpdEPSi3 in the cytosol. Glucosyltransferase, encoded by Annotated_BL225C.CDS.12319.
- Acetyl-CoA + cpdEPSi3 <-> CoA + cpdEPSi4 in the cytosol. Acetyltransferase, encoded by Annotated_BL225C.CDS.12332.
- UDP-glucose + cpdEPSi4 <-> UDP + cpdEPSi5 in the cytosol. Glucosyltransferase, encoded by Annotated_BL225C.CDS.12317.
- UDP-glucose + cpdEPSi5 <-> UDP + cpdEPSi6 in the cytosol. Glucosyltransferase, encoded by Annotated_BL225C.CDS.12316.
- UDP-glucose + cpdEPSi6 <-> UDP + cpdEPSi7 in the cytosol. Glucosyltransferase, encoded by Annotated_BL225C.CDS.12327.
- UDP-glucose + cpdEPSi7 <-> UDP + cpdEPSi8 in the cytosol. Glucosyltransferase, encoded by Annotated_BL225C.CDS.12325.
- Succinyl-CoA + cpdEPSi8 <-> UDP + cpdEPSi9 in the cytosol. Succinyltransferase, encoded by Annotated_BL225C.CDS.12321.
- UDP-glucose + cpdEPSi9 <-> UDP + cpdEPSi10 in the cytosol. Glucosyltransferase, encoded by unknown gene.
- H2O + Phosphoenolpyruvate + cpdEPSi10 <-> H+ + Phosphate + cpdEPSi11 in the cytosol. Pyruvyltransferase, encoded by Annotated_BL225C.CDS.12326.
- ATP + D-Chondrosamine -> ADP + D-Galactosamine 6-phosphate in the cytosol. Galactosamine kinase, encoded by Annotated_BL225C.CDS.12667.
- H2O + N5-Methyl-L-glutamine <-> L-Glutamate + NH3 + N-Methyl-L-glutamate in the cytosol. N-methyl-L-glutamate synthase, encoded by Annotated_BL225C.CDS.10329 and Annotated_BL225C.CDS.10330 and Annotated_BL225C.CDS.10331.
- H2O + 2 ATP + 2 L-Glutamine + Hydrogenobyrinate <-> PPi + 2 ADP + 2 L-Glutamate + Hydrogenobyrinate diamide in the cytosol. Hydrogenobyrinate  <=> Hydrogenobyrinate a,c diamide, encoded by Annotated_BL225C.CDS.8890.
- NADH + H2O + N-Methyl-L-glutamate <-> NAD + L-Glutamate + Formaldehyde in the cytosol. N-methyl glutamate dehydrogenase, encoded by Annotated_BL225C.CDS.10324 and Annotated_BL225C.CDS.10325 and Annotated_BL225C.CDS.10326 and Annotated_BL225C.CDS.10327.
- L-Glutamine + cpdNAGG <-> L-Glutamate + cpdNAGGA in the cytosol. N-acetylglutaminylglutamine amide synthase, encoded by Annotated_BL225C.CDS.12917.
- ATP + L-Glutamate + 10-Formyltetrahydrofolate -> H+ + Phosphate + ADP + 10-Formyl-THF-L-glutamate in the cytosol. 10-Formyltetrahydrofolate:L-glutamate ligase (ADP-forming) (EC 6.3.2.12, 6.3.2.17), encoded by Annotated_BL225C.CDS.10272 and Annotated_BL225C.CDS.10272.
- 2-Oxoglutarate + 4-Hydroxy-L-glutamate <-> L-Glutamate + 4-Hydroxy-2-oxoglutarate in the cytosol. 4-Hydroxy-L-glutamate:2-oxoglutarate aminotransferase (EC 2.6.1.23), encoded by (Annotated_BL225C.CDS.8919 or Annotated_BL225C.CDS.9284 or Annotated_BL225C.CDS.8610 or Annotated_BL225C.CDS.10549 or Annotated_BL225C.CDS.7333 or Annotated_BL225C.CDS.13334 or Annotated_BL225C.CDS.9461 or Annotated_BL225C.CDS.10193) or (Annotated_BL225C.CDS.12093 or Annotated_BL225C.CDS.11462 or Annotated_BL225C.CDS.11393 or Annotated_BL225C.CDS.8354).
- H+ + L-Glutamate + L-3-Cyanoalanine -> H2O + CO2 + gamma-Glutamyl-3-aminopropiononitrile in the cytosol. (5-Glutamyl)-peptide:amino-acid 5-glutamyltransferase (EC 2.3.2.2), encoded by Annotated_BL225C.CDS.13445.
- H2O + gly-glu-L <-> L-Glutamate + Glycine in the cytosol. aminopeptidase, encoded by Annotated_BL225C.CDS.10393 or Annotated_BL225C.CDS.11821 or Annotated_BL225C.CDS.7789 or (Annotated_BL225C.CDS.12275 or Annotated_BL225C.CDS.8614) or Annotated_BL225C.CDS.7920.
- H2O + ala-L-glu-L <-> L-Glutamate + L-Alanine in the cytosol. aminopeptidase, encoded by Annotated_BL225C.CDS.10393 or Annotated_BL225C.CDS.11821 or Annotated_BL225C.CDS.7789 or (Annotated_BL225C.CDS.12275 or Annotated_BL225C.CDS.8614) or Annotated_BL225C.CDS.7920.
- H2O + ala-L-asp-L <-> L-Alanine + L-Aspartate in the cytosol. aminopeptidase (EC 3.4.13.18), encoded by Annotated_BL225C.CDS.10393 or Annotated_BL225C.CDS.11821 or Annotated_BL225C.CDS.7789 or (Annotated_BL225C.CDS.12275 or Annotated_BL225C.CDS.8614) or Annotated_BL225C.CDS.7920.
- H2O + H+ + met-L-ala-L <-> L-Alanine + L-Methionine in the cytosol. aminopeptidase, encoded by Annotated_BL225C.CDS.11821 or Annotated_BL225C.CDS.10393 or (Annotated_BL225C.CDS.12275 or Annotated_BL225C.CDS.8614) or Annotated_BL225C.CDS.7920 or Annotated_BL225C.CDS.7789.
- H2O + Ala-Gln <-> L-Glutamine + L-Alanine in the cytosol. aminopeptidase (EC 3.4.13.18), encoded by Annotated_BL225C.CDS.10393 or Annotated_BL225C.CDS.11821 or Annotated_BL225C.CDS.7789 or (Annotated_BL225C.CDS.12275 or Annotated_BL225C.CDS.8614) or Annotated_BL225C.CDS.7920.
- H2O + L-alanylglycine <-> L-Alanine + Glycine in the cytosol. aminopeptidase (EC 3.4.13.18), encoded by Annotated_BL225C.CDS.10393 or Annotated_BL225C.CDS.11821 or Annotated_BL225C.CDS.7789 or (Annotated_BL225C.CDS.12275 or Annotated_BL225C.CDS.8614) or Annotated_BL225C.CDS.7920.
- H2O + Gly-Met <-> Glycine + L-Methionine in the cytosol. aminopeptidase (EC 3.4.13.18), encoded by Annotated_BL225C.CDS.10393 or Annotated_BL225C.CDS.11821 or Annotated_BL225C.CDS.7789 or (Annotated_BL225C.CDS.12275 or Annotated_BL225C.CDS.8614) or Annotated_BL225C.CDS.7920.
- H2O + gly-asp-L <-> L-Aspartate + Glycine in the cytosol. aminopeptidase (EC 3.4.13.18), encoded by Annotated_BL225C.CDS.10393 or Annotated_BL225C.CDS.11821 or Annotated_BL225C.CDS.7789 or (Annotated_BL225C.CDS.12275 or Annotated_BL225C.CDS.8614) or Annotated_BL225C.CDS.7920.
- H2O + gly-asn-L <-> Glycine + L-Asparagine in the cytosol. aminopeptidase, encoded by Annotated_BL225C.CDS.10393 or Annotated_BL225C.CDS.11821 or Annotated_BL225C.CDS.7789 or (Annotated_BL225C.CDS.12275 or Annotated_BL225C.CDS.8614) or Annotated_BL225C.CDS.7920.
- H2O + Gly-Gln <-> L-Glutamine + Glycine in the cytosol. aminopeptidase (EC 3.4.13.18), encoded by Annotated_BL225C.CDS.10393 or Annotated_BL225C.CDS.11821 or Annotated_BL225C.CDS.7789 or (Annotated_BL225C.CDS.12275 or Annotated_BL225C.CDS.8614) or Annotated_BL225C.CDS.7920.
- H2O + Gly-Cys <-> L-Cysteine + Glycine in the cytosol. Gly-Cys aminopeptidase (EC 3.4.11.2), encoded by Annotated_BL225C.CDS.10393 or Annotated_BL225C.CDS.11821 or Annotated_BL225C.CDS.7789 or (Annotated_BL225C.CDS.12275 or Annotated_BL225C.CDS.8614) or Annotated_BL225C.CDS.7920.
- H2O + Gly-Leu <-> L-Leucine + Glycine in the cytosol. Gly-Leu aminopeptidase (EC 3.4.11.2), encoded by Annotated_BL225C.CDS.10393 or Annotated_BL225C.CDS.11821 or Annotated_BL225C.CDS.7789 or (Annotated_BL225C.CDS.12275 or Annotated_BL225C.CDS.8614) or Annotated_BL225C.CDS.7920.
- H2O + Gly-Phe <-> Glycine + L-Phenylalanine in the cytosol. Gly-Phe aminopeptidase (EC 3.4.11.2), encoded by Annotated_BL225C.CDS.10393 or Annotated_BL225C.CDS.11821 or Annotated_BL225C.CDS.7789 or (Annotated_BL225C.CDS.12275 or Annotated_BL225C.CDS.8614) or Annotated_BL225C.CDS.7920.
- H2O + Gly-Tyr <-> L-Tyrosine + Glycine in the cytosol. Gly-Try aminopeptidase (EC 3.4.11.2), encoded by Annotated_BL225C.CDS.10393 or Annotated_BL225C.CDS.11821 or Annotated_BL225C.CDS.7789 or (Annotated_BL225C.CDS.12275 or Annotated_BL225C.CDS.8614) or Annotated_BL225C.CDS.7920.
- ATP + L-Tyrosine + L-Cysteine + 1-deoxy-D-xylulose5-phosphate -> H2O + PPi + CO2 + AMP + L-Alanine + 4-Hydroxy-benzylalcohol + 4-Methyl-5--2-phosphoethyl-thiazole in the cytosol. thiazole phosphate synthesis, encoded by Annotated_BL225C.CDS.13412 and Annotated_BL225C.CDS.13411.
- H2O + Ala-His <-> L-Alanine + L-Histidine in the cytosol. aminopeptidase (EC 3.4.13.18), encoded by Annotated_BL225C.CDS.10393 or Annotated_BL225C.CDS.11821 or Annotated_BL225C.CDS.7789 or (Annotated_BL225C.CDS.12275 or Annotated_BL225C.CDS.8614) or Annotated_BL225C.CDS.7920.
- H2O + ala-L-Thr-L <-> L-Threonine + L-Alanine in the cytosol. aminopeptidase, encoded by Annotated_BL225C.CDS.10393 or Annotated_BL225C.CDS.11821 or Annotated_BL225C.CDS.7789 or (Annotated_BL225C.CDS.12275 or Annotated_BL225C.CDS.8614) or Annotated_BL225C.CDS.7920.
- ATP + L-Threonine <-> ADP + L-Threonine phosphate in the cytosol. Threonine phosphate synthase, encoded by unknown gene.
- L-Cysteine -> L-Alanine + S in the cytosol. sulphur atom for Fe–S cluster biogenesis, encoded by Annotated_BL225C.CDS.8623.
- 4 Fe2+ + 2 S -> cpdFe4S4 in the cytosol. Iron sulfur cluster assembly, encoded by Annotated_BL225C.CDS.8190.
- Mg + Calomide + Oxidized glutathione + H+ + ATP + Molybdate + Homocitrate + cpdFe4S4 + Pyridoxol + hemeO + Thiamin -> cpdSymCoF in the cytosol. Symbiosis cofactors, spontaneous (no gene).
- Succinate + Cystathionine <-> L-Cysteine + O-Succinyl-L-homoserine in the cytosol. O-Succinyl-L-homoserine succinate-lyase (adding cysteine) (EC 2.5.1.48), encoded by Annotated_BL225C.CDS.10318 or Annotated_BL225C.CDS.9469 or Annotated_BL225C.CDS.9235.
- Acetyl-CoA + 2 L-Glutamine <-> CoA + H2O + H+ + cpdNAGG in the cytosol. N-acetylglutaminylglutamine synthase, encoded by Annotated_BL225C.CDS.12916.
- NADH + H+ + O2 + (CH3)2NH <-> NAD + H2O + Methanamine + Formaldehyde in the cytosol. dimethylamine monooxygenase, encoded by Annotated_BL225C.CDS.10344 and Annotated_BL225C.CDS.10343 and Annotated_BL225C.CDS.10342 and Annotated_BL225C.CDS.10341.
- NADH + H+ + O2 + Stachydrine <-> NAD + H2O + Formaldehyde + cpdNMLP in the cytosol. Stachydrine N-demethylation, encoded by Annotated_BL225C.CDS.11456 and Annotated_BL225C.CDS.11457 and Annotated_BL225C.CDS.11492.
- H2O + O2 + cpdNMLP <-> H2O2 + L-Proline + Formaldehyde in the cytosol. N-methyl-L-proline N-demethylation, encoded by Annotated_BL225C.CDS.12390.
- CoA + ATP + Malonate -> PPi + Malonyl-CoA + AMP in the cytosol. Malonyl-CoA synthetase, encoded by Annotated_BL225C.CDS.11016.
- 12 NADPH + 17 H+ + 6 Malonyl-CoA + Acetyl-CoA -> 7 CoA + 12 NADP + 5 H2O + 6 CO2 + Myristic acid in the cytosol. b-ketoacyl synthetase (n-C14:0), encoded by Annotated_BL225C.CDS.10488 or Annotated_BL225C.CDS.7910 or Annotated_BL225C.CDS.7989 or Annotated_BL225C.CDS.8884.
- 15 NADPH + 22 H+ + 8 Malonyl-CoA + Acetyl-CoA -> 9 CoA + 15 NADP + 7 H2O + 8 CO2 + octadecenoate in the cytosol. b-ketoacyl synthetase (n-C18:1), encoded by Annotated_BL225C.CDS.10488 or Annotated_BL225C.CDS.7910 or Annotated_BL225C.CDS.7989 or Annotated_BL225C.CDS.8884.
- 2 UDP-N-acetylglucosamine <-> 2 UDP + cpdNFIM2 in the cytosol. N-acetylglucosaminyltransferase, disaccharide, encoded by Annotated_BL225C.CDS.11571.
- UDP-N-acetylglucosamine + cpdNFIM2 <-> UDP + cpdNFIM3 in the cytosol. N-acetylglucosaminyltransferase, trisaccharide, encoded by Annotated_BL225C.CDS.11571.
- UDP-N-acetylglucosamine + cpdNFIM3 <-> UDP + cpdNFIM4 in the cytosol. N-acetylglucosaminyltransferase, tetrasaccharide, encoded by Annotated_BL225C.CDS.11571.
- H2O + cpdNFIM4 <-> H+ + Acetate + cpdNFIM5 in the cytosol. Nod factor backbone deacetylase, encoded by Annotated_BL225C.CDS.11572.
- Citrate <-> Acetate + Oxaloacetate in the cytosol. Citrate oxaloacetate-lyase ((pro-3S)-CH2COO- -->acetate) (EC 4.1.3.6), encoded by Annotated_BL225C.CDS.10080.
- Decanoate + 2 cpdRHBC3 <-> 2 Acetate + cpdRHBC4 in the cytosol. rhizobactin 1021 synthase, encoded by Annotated_BL225C.CDS.10890.
- Acetyl-CoA + cpdNFIM5 <-> CoA + H+ + cpdNFIM6 in the cytosol. Nod factor acetyltransferase, encoded by Annotated_BL225C.CDS.11504.
- NAD + H2O + Phosphonoacetaldehyde <-> NADH + H+ + Fosfonet in the cytosol. phosphonoacetaldehyde dehydrogenase, encoded by Annotated_BL225C.CDS.12419.
- NADPH + H+ + O2 + (CH3)3N <-> NADP + H2O + (CH3)3NO in the cytosol. N,N,N-trimethylamine,NADPH:oxygen oxidoreductase, encoded by Annotated_BL225C.CDS.10345.
- NADPH + O2 + 1,3-Propanediamine <-> NADP + H2O + cpdRHBC1 in the cytosol. 1,3-diaminopropane monooxygenase, encoded by Annotated_BL225C.CDS.10886.
- Acetyl-CoA + cpdRHBC1 <-> CoA + cpdRHBC2 in the cytosol. N4-hydroxy-1-aminopropane O-acetyltransferase, encoded by Annotated_BL225C.CDS.10885.
- Citrate + 2 cpdRHBC2 <-> 2 H2O + cpdRHBC3 in the cytosol. rhizobactin 1021 core synthase, encoded by Annotated_BL225C.CDS.10884 and Annotated_BL225C.CDS.10887.
- 4 H+ + 4 Cytochrome c2+ + O2 <-> 2 H2O + 4 Cytochrome c3+ in the cytosol. Ferrocytochrome-c:oxygen oxidoreductase (EC 1.7.2.1, 1.9.3.1), encoded by ((Annotated_BL225C.CDS.11501 or Annotated_BL225C.CDS.11671 or Annotated_BL225C.CDS.11261) or Annotated_BL225C.CDS.9476 or (Annotated_BL225C.CDS.7661 or Annotated_BL225C.CDS.13199 or Annotated_BL225C.CDS.12452) or Annotated_BL225C.CDS.9478 or (Annotated_BL225C.CDS.7662 or Annotated_BL225C.CDS.12450) or (Annotated_BL225C.CDS.11499 or Annotated_BL225C.CDS.11259 or Annotated_BL225C.CDS.11673) or (Annotated_BL225C.CDS.11260 or Annotated_BL225C.CDS.11672 or Annotated_BL225C.CDS.11500) or (Annotated_BL225C.CDS.11498 or Annotated_BL225C.CDS.11674 or Annotated_BL225C.CDS.11258) or (Annotated_BL225C.CDS.12450 or Annotated_BL225C.CDS.569) or Annotated_BL225C.CDS.9475 or Annotated_BL225C.CDS.9825 or Annotated_BL225C.CDS.9477) or ((Annotated_BL225C.CDS.10639) or (Annotated_BL225C.CDS.10640)).
- Inositol 1-phosphate <-> D-glucose-6-phosphate in the cytosol. 1L-myo-Inositol-1-phosphate lyase (isomerizing), encoded by Annotated_BL225C.CDS.13132.
- Pyrroloquinoline-quinone + Methanol -> Formaldehyde + PQQH2 in the cytosol. rxn00847 (EC 1.1.99.8), encoded by Annotated_BL225C.CDS.13200.
- H2O + Cystathionine -> Pyruvate + NH3 + Homocysteine in the cytosol. Cystathionine L-homocysteine-lyase (deaminating) (EC 4.4.1.8), encoded by Annotated_BL225C.CDS.8251 or (Annotated_BL225C.CDS.11306).
- H2O + 1,3-Bisphospho-D-glycerate -> 2 H+ + Phosphate + 3-Phosphoglycerate in the cytosol. 3-Phospho-D-glyceroyl phosphate phosphohydrolase (EC 3.6.1.7), encoded by Annotated_BL225C.CDS.6804.
- NAD + Dihydrolipoamide <-> NADH + H+ + Lipoamide in the cytosol. Dihydrolipoamide:NAD+ oxidoreductase (EC 1.8.1.4), encoded by Annotated_BL225C.CDS.10009 or Annotated_BL225C.CDS.9898 or Annotated_BL225C.CDS.8219.
- H+ + Tartrate -> CO2 + Glycerate in the cytosol. R Tartrate carboxy lyase (EC 4.1.1.73), encoded by Annotated_BL225C.CDS.10619 and Annotated_BL225C.CDS.10619.
- NAD + 3-Hydroxyisobutyrate <-> NADH + H+ + 3-Oxo-2-methylpropanoate in the cytosol. 3-Hydroxy-2-methylpropanoate:NAD+ oxidoreductase (EC 1.1.1.31), encoded by (Annotated_BL225C.CDS.13518 or Annotated_BL225C.CDS.13491) or (Annotated_BL225C.CDS.9206 or Annotated_BL225C.CDS.7300).
- CoA + NAD + 3-Oxo-2-methylpropanoate <-> NADH + CO2 + Propionyl-CoA in the cytosol. 2-Methyl-3-oxopropanoate:NAD+ oxidoreductase (CoA-propanoylating) (EC 1.2.1.27), encoded by Annotated_BL225C.CDS.7479.
- H2O + NG,NG-Dimethyl-L-arginine -> (CH3)2NH + Citrulline in the cytosol. NG,NG-Dimethyl-L-arginine dimethylamidohydrolase (EC 3.5.3.18), encoded by Annotated_BL225C.CDS.12584.
- O2 + 2 Isobutyryl-CoA -> 2 H2O + 2 Methacrylyl-CoA in the cytosol. 2-Methylpropanoyl-CoA:oxygen 2,3-oxidoreductase (EC 1.3.99.2), encoded by Annotated_BL225C.CDS.11782 or Annotated_BL225C.CDS.9207 or Annotated_BL225C.CDS.11177.
- ALCTT <-> 2-Oxo-3-hydroxyisovalerate in the cytosol. 2-Acetolactate methylmutase (EC 5.4.99.3), encoded by Annotated_BL225C.CDS.9019.
- 4a-Hydroxytetrahydrobiopterin <-> H2O + Dihydrobiopterin in the cytosol. 4a-hydroxytetrahydrobiopterin hydro-lyase (EC 4.2.1.96), encoded by Annotated_BL225C.CDS.10124.
- ATP + NH3 + Undecaprenyl-diphospho-N-acetylmuramoyl-(N-acetylglucosamine)-L-alanyl-D-glutamyl-L-lysyl-D-alanyl-D-alanine -> H+ + Phosphate + ADP + Undecaprenyl-diphospho-N-acetylmuramoyl-(N-acetylglucosamine)-L-alanyl-D-glutaminyl-L-lysyl-D-alanyl-D-alanine in the cytosol. Undecaprenyl-diphospho-N-acetylmuramoyl-(N-acetylglucosamine)- (EC 6.3.1.2), encoded by Annotated_BL225C.CDS.8524.
- ATP + NH3 + Undecaprenyl-diphospho-N-acetylmuramoyl--N-acetylglucosamine-L-ala-D-glu-meso-2-6-diaminopimeloyl-D-ala-D-ala -> H+ + Phosphate + ADP + Undecaprenyl-diphospho-N-acetylmuramoyl-(N-acetylglucosamine)-L-alanyl-D-glutaminyl-meso-2,6-diaminopimeloyl-D-alanyl-D-alanine in the cytosol. Undecaprenyl-diphospho-N-acetylmuramoyl-(N-acetylglucosamine)- (EC 6.3.1.2), encoded by Annotated_BL225C.CDS.8524.
- H2O + DKDI -> H+ + DKH in the cytosol. rxn03931 (EC 3.7.1.-), encoded by Annotated_BL225C.CDS.10594.
- ATP + DKH <-> ADP + DKHP in the cytosol. ATP:5-dehydro-2-deoxy-D-gluconate 6-phosphotransferase, encoded by Annotated_BL225C.CDS.10592 and Annotated_BL225C.CDS.10595.
- NADH + 2 O2 + 2 NO <-> NAD + H+ + 2 Nitrate in the cytosol. nitric oxide, NAD(P)H2:oxygen oxidoreductase (EC 1.14.12.17), encoded by Annotated_BL225C.CDS.11659.
- NADPH + 2 O2 + 2 NO <-> NADP + H+ + 2 Nitrate in the cytosol. nitric oxide, NADPH2:oxygen oxidoreductase (EC 1.14.12.17), encoded by Annotated_BL225C.CDS.11659.
- H2O + 5-Hydroxyisourate -> CO2 + (R)-Allantoin in the cytosol. rxn04132, encoded by (Annotated_BL225C.CDS.12238 or Annotated_BL225C.CDS.12603) or unknown gene.
- H2O + 5-Hydroxyisourate -> CO2 + Allantoin in the cytosol. rxn04133, encoded by unknown gene (can also be spontaneous).
- ATP + H2CO3 + AIR -> H+ + Phosphate + ADP + 5'-Phosphoribosyl-4-carboxy-5-aminoimidazole in the cytosol. NCAIR synthetase and NCAIR mutase, encoded by Annotated_BL225C.CDS.2819 and Annotated_BL225C.CDS.9750.
- CoA + H+ + ATP + fa1 -> PPi + AMP + fa1coa in the cytosol. FACOAL140(ISO) (EC 6.2.1.3), encoded by Annotated_BL225C.CDS.7927 or Annotated_BL225C.CDS.7267 or Annotated_BL225C.CDS.7644 or Annotated_BL225C.CDS.8576.
- CoA + H+ + ATP + fa4 -> PPi + AMP + fa4coa in the cytosol. FACOAL150(anteiso) (EC 6.2.1.3), encoded by Annotated_BL225C.CDS.7927 or Annotated_BL225C.CDS.7267 or Annotated_BL225C.CDS.7644 or Annotated_BL225C.CDS.8576.
- CoA + H+ + ATP + fa3 -> PPi + AMP + fa3coa in the cytosol. FACOAL150(ISO) (EC 6.2.1.3), encoded by Annotated_BL225C.CDS.7927 or Annotated_BL225C.CDS.7267 or Annotated_BL225C.CDS.7644 or Annotated_BL225C.CDS.8576.
- CoA + H+ + ATP + fa6 -> PPi + AMP + fa6coa in the cytosol. FACOAL160(ISO) (EC 6.2.1.3), encoded by Annotated_BL225C.CDS.7927 or Annotated_BL225C.CDS.7267 or Annotated_BL225C.CDS.7644 or Annotated_BL225C.CDS.8576.
- CoA + H+ + ATP + fa12 -> PPi + AMP + fa12coa in the cytosol. FACOAL170(anteiso) (EC 6.2.1.3), encoded by Annotated_BL225C.CDS.7927 or Annotated_BL225C.CDS.7267 or Annotated_BL225C.CDS.7644 or Annotated_BL225C.CDS.8576.
- CoA + H+ + ATP + fa11 -> PPi + AMP + fa11coa in the cytosol. FACOAL170(ISO) (EC 6.2.1.3), encoded by Annotated_BL225C.CDS.7927 or Annotated_BL225C.CDS.7267 or Annotated_BL225C.CDS.7644 or Annotated_BL225C.CDS.8576.
- NADH + H+ + 2-C-methyl-D-erythritol2-4-cyclodiphosphate -> NAD + H2O + 1-Hydroxy-2-methyl-2-butenyl 4-diphosphate in the cytosol. MECDPDH, encoded by Annotated_BL225C.CDS.10177.
- H2O [cytosol] + ATP [cytosol] + 2 Citrate [extracellular space] + fe3 [extracellular space] -> fe3 [cytosol] + H+ [cytosol] + Phosphate [cytosol] + ADP [cytosol] + 2 Citrate [cytosol]. iron (III) dicitrate transport via ABC system, encoded by Annotated_BL225C.CDS.13673.
- Citrate <-> Isocitrate in the cytosol. citrate hydro-lyase (EC 4.2.1.3), encoded by Annotated_BL225C.CDS.10136.
- NAD + H2O + Aminoacetaldehyde -> NADH + 2 H+ + Glycine in the cytosol. aldehyde dehydrogenase (aminoacetaldehyde, NAD), encoded by (Annotated_BL225C.CDS.11514 or Annotated_BL225C.CDS.11056) or (Annotated_BL225C.CDS.4108 or Annotated_BL225C.CDS.4109).
- NADP + H+ + Reducedferredoxin <-> NADPH + Oxidizedferredoxin in the cytosol. Ferredoxin:NADP+ oxidoreductase (EC 1.18.1.2), encoded by Annotated_BL225C.CDS.8245 or Annotated_BL225C.CDS.11532.
- Ubiquinone-8 + Glycolate <-> Glyoxalate + Ubiquinol-8 in the cytosol. Glycolate oxidase, encoded by Annotated_BL225C.CDS.425 and Annotated_BL225C.CDS.7535 and Annotated_BL225C.CDS.7536.
- NAD + H2O + Glyoxalate <-> NADH + 2 H+ + Oxalate in the cytosol. aldehyde dehydrogenase (glyoxylate, NAD), encoded by (Annotated_BL225C.CDS.11514 or Annotated_BL225C.CDS.11056) or (Annotated_BL225C.CDS.4108 or Annotated_BL225C.CDS.4109).
- Glycolate + 2-Demethylmenaquinone 8 -> Glyoxalate + 2-Demethylmenaquinol 8 in the cytosol. Glycolate oxidase, encoded by Annotated_BL225C.CDS.425 and Annotated_BL225C.CDS.7535 and Annotated_BL225C.CDS.7536.
- H2O + H+ + L-2-Lysophosphatidylethanolamine -> Glycerophosphoethanolamine + ocdca in the cytosol. Lysophospholipase L1 (2-acylglycerophosphoethanolamine, n-C18:0) (periplasm) (EC 3.1.1.5), encoded by Annotated_BL225C.CDS.9786 or Annotated_BL225C.CDS.9158.
- H2O + 2-tetradec-7-enoyl-sn-glycerol 3-phosphate -> tetradecenoate + H+ + Glycerol-3-phosphate in the cytosol. Lysophospholipase L2 (2-acylglycerophosphotidate, n-C14:1) (EC 3.1.1.5), encoded by Annotated_BL225C.CDS.9786 or Annotated_BL225C.CDS.9158.
- H2O + 2-Acyl-sn-glycero-3-phosphoethanolamine tetradec-7-enoyl -> tetradecenoate + H+ + Glycerophosphoethanolamine in the cytosol. Lysophospholipase L2 (2-acylglycerophosphoethanolamine, n-C14:1) (EC 3.1.1.5), encoded by Annotated_BL225C.CDS.9786 or Annotated_BL225C.CDS.9158.
- H2O + 2-Acyl-sn-glycero-3-phosphoglycerol tetradec-7-enoyl -> tetradecenoate + H+ + Glycerophosphoglycerol in the cytosol. Lysophospholipase L2 (2-acylglycerophosphoglycerol, n-C14:1) (EC 3.1.1.5), encoded by Annotated_BL225C.CDS.9786 or Annotated_BL225C.CDS.9158.
- NADH + H+ + 2-Demethylmenaquinone 8 -> NAD + 2-Demethylmenaquinol 8 in the cytosol. NADH dehydrogenase (demethylmenaquinone-8 & 0 protons) (EC 1.6.5.2, 1.6.5.3), encoded by Annotated_BL225C.CDS.9031 or Annotated_BL225C.CDS.12248.
- H2O + ATP + Sulfate + GTP <-> PPi + Phosphate + GDP + APS in the cytosol. Sulfate adenyltransferase, encoded by ((Annotated_BL225C.CDS.7700 or Annotated_BL225C.CDS.12661) and (Annotated_BL225C.CDS.12660 or Annotated_BL225C.CDS.7699)) or ((Annotated_BL225C.CDS.11562) and (Annotated_BL225C.CDS.11563)).
- trdrd + APS -> Sulfite + AMP + trdox in the cytosol. APSPTi (EC 1.8.4.10), encoded by Annotated_BL225C.CDS.7701 and Annotated_BL225C.CDS.7701.
- H2O + trdox + Peptide-L-methionine <-> trdrd + Peptide-L-methionine (R)-S-oxide in the cytosol. peptide-methionine:thioredoxin-disulfide S-oxidoreductase (EC 1.8.4.12), encoded by Annotated_BL225C.CDS.7747 or Annotated_BL225C.CDS.7221 or Annotated_BL225C.CDS.10660.
- trdrd + O-Acetyl-L-serine + H2S2O3 -> Acetate + Sulfite + trdox + L-Cysteine in the cytosol. cysteine synthase (Thiosulfate) (EC 2.5.1.47, 2.5.1.49), encoded by Annotated_BL225C.CDS.10581 or Annotated_BL225C.CDS.8502.
- H2O2 + trdrd -> 2 H2O + trdox in the cytosol. hydrogen peroxide reductase (thioredoxin) (EC 1.11.1.-), encoded by Annotated_BL225C.CDS.10775.
- GMP + dATP <-> GDP + dADP in the cytosol. guanylate kinase (GMP:dATP), encoded by Annotated_BL225C.CDS.7913 or Annotated_BL225C.CDS.12553.
- 2 H2O + Arabinan -> 3 L-Arabinose in the cytosol. alpha-N-arabinofuranosidase (EC 3.2.1.55), encoded by Annotated_BL225C.CDS.12350.
- H+ + AMP + Triphosphate <-> PPi + ADP in the cytosol. adenylate kinase (Inorganic triphosphate), encoded by Annotated_BL225C.CDS.8143.
- S-Adenosyl-L-methionine + 2-Demethylmenaquinone 8 -> H+ + S-Adenosyl-homocysteine + Menaquinone 8 in the cytosol. S-adenosylmethione:2-demethylmenaquinone methyltransferase, encoded by Annotated_BL225C.CDS.10606.
- S-Dihydroorotate + Menaquinone 8 -> Orotate + Menaquinol 8 in the cytosol. dihydroorotic acid (menaquinone-8) (EC 1.3.3.1), encoded by Annotated_BL225C.CDS.7316.
- Glycolate + Menaquinone 8 -> Glyoxalate + Menaquinol 8 in the cytosol. Glycolate oxidase, encoded by Annotated_BL225C.CDS.425 and Annotated_BL225C.CDS.7535 and Annotated_BL225C.CDS.7536.
- NADH + H+ + Menaquinone 8 -> NAD + Menaquinol 8 in the cytosol. NADH dehydrogenase (menaquinone-8 & 0 protons) (EC 1.6.5.3), encoded by Annotated_BL225C.CDS.9031 or Annotated_BL225C.CDS.12248.
- 0.5 O2 + Precorrin 3A <-> Precorrin 3B in the cytosol. Precorrin 3A + Oxygen <=> Precorrin 3B, encoded by Annotated_BL225C.CDS.9886.
- NADH + Nitrous oxide -> NAD + H2O + N2 in the cytosol. Nitrogen:(NAD) oxidoreductase (N2O-forming) (EC 1.7.99.6), encoded by Annotated_BL225C.CDS.11653.
- O2 + 2-Octaprenyl-6-methoxyphenol -> H2O + 2-Octaprenyl-6-methoxy-1,4-benzoquinone in the cytosol. 2-octaprenyl-6-methoxyphenol hydroxylase, encoded by Annotated_BL225C.CDS.10092 or Annotated_BL225C.CDS.8559.
- H2O + gly-pro-L -> H+ + L-Proline + Glycine in the cytosol. aminopeptidase, encoded by Annotated_BL225C.CDS.10393 or Annotated_BL225C.CDS.11821 or Annotated_BL225C.CDS.7789 or (Annotated_BL225C.CDS.12275 or Annotated_BL225C.CDS.8614) or Annotated_BL225C.CDS.7920.
- H2O + Ala-Leu -> L-Alanine + L-Leucine in the cytosol. aminopeptidase (EC 3.4.13.18), encoded by Annotated_BL225C.CDS.10393 or Annotated_BL225C.CDS.11821 or Annotated_BL225C.CDS.7789 or (Annotated_BL225C.CDS.12275 or Annotated_BL225C.CDS.8614) or Annotated_BL225C.CDS.7920.
- 100 H2O + 121.91 ATP + 21.91 UTP + 28.09 GTP + 28.09 CTP -> RNA + 100 PPi + 100 H+ + 100 Phosphate + 100 ADP in the cytosol. RNA transcription, encoded by Annotated_BL225C.CDS.9322 and Annotated_BL225C.CDS.9274 and Annotated_BL225C.CDS.7226 and unknown gene and Annotated_BL225C.CDS.8146 and unknown gene and Annotated_BL225C.CDS.10151 and Annotated_BL225C.CDS.9677 and Annotated_BL225C.CDS.8114 and unknown gene and Annotated_BL225C.CDS.7837 and Annotated_BL225C.CDS.8113 and Annotated_BL225C.CDS.10478.
- O2 + 2 2-Methylbutyryl-CoA -> 2 H2O + 2 Tiglyl-CoA in the cytosol. (S)-2-methylbutanoyl-CoA:oxygen 2,3-oxidoreductase (EC 1.3.99.2), encoded by Annotated_BL225C.CDS.11782 or Annotated_BL225C.CDS.9207 or Annotated_BL225C.CDS.11177.
- FADH2 + Tiglyl-CoA -> FAD + 2-Methylbutyryl-CoA in the cytosol. (S)-2-methylbutanoyl-CoA:acceptor 2,3-oxidoreductase (EC 1.3.99.12), encoded by Annotated_BL225C.CDS.13489.
- Holo-[carboxylase] + ATP + H2CO3 <-> H+ + Phosphate + ADP + Carboxybiotin-carboxyl-carrier protein in the cytosol. biotin-carboxyl-carrier-protein:carbon-dioxide ligase (ADP-forming) (EC 6.3.4.14), encoded by Annotated_BL225C.CDS.8084 and Annotated_BL225C.CDS.8085.
- Acetyl-CoA + Carboxybiotin-carboxyl-carrier protein -> Holo-[carboxylase] + Malonyl-CoA in the cytosol. Acetyl-CoA:carbon-dioxide ligase (ADP-forming) (EC 6.4.1.2), encoded by Annotated_BL225C.CDS.10271 and Annotated_BL225C.CDS.9646.